One subsystem of AGORA2 Escherichia coli EC4196, a genome-scale metabolic model of Escherichia coli EC4196, version 2.01: 20 reactions and 26 genes.

1. L-aspartate oxidase, EC 1.4.3.16
   L-aspartate + Water + O2 => Hydrogen peroxide + Ammonium + Oxaloacetate  (cytosol)
   Genes: WP_001094279.1 or ECEC4196_RS09555
   MetaNetX MNXR81763

2. L-aspartate oxidase, EC 1.4.3.16
   L-aspartate + Fumarate => proton + Iminoaspartate + Succinate  (cytosol)

3. quinolinate synthase, EC 4.1.99.-
   Dihydroxyacetone phosphate + Iminoaspartate => 2 Water + hydrogenphosphate + quinolinate(2-)  (cytosol)
   Genes: 1005524.3.769.peg
   MetaNetX MNXR84092

4. Nicotinate-Nucleotide Diphosphorylase (Carboxylating), EC 2.4.2.19
   2 proton + 5-Phospho-alpha-D-ribose 1-diphosphate + quinolinate(2-) => Carbon dioxide + Nicotinate D-ribonucleotide + Diphosphate  (cytosol)
   Genes: 1005524.3.104.peg
   Rhea 12736; KEGG R03348; MetaNetX MNXR101980

5. Nicotinate-Nucleotide Adenylyltransferase, EC 2.7.7.1, 2.7.7.18
   ATP + proton + Nicotinate D-ribonucleotide => Deamino-NAD+ + Diphosphate  (cytosol)
   Genes: 1005524.3.662.peg
   Rhea 22863; KEGG R03005; MetaNetX MNXR101978

6. NAD synthase (nh3), EC 6.3.1.5, 6.3.5.1
   ATP + Deamino-NAD+ + Ammonium => AMP + proton + Nicotinamide adenine dinucleotide + Diphosphate  (cytosol)
   Genes: 1005524.3.2084.peg
   Rhea 21191; KEGG R00189; MetaNetX MNXR101897

7. NAD Synthase (Glutamine-Hydrolysing), EC 6.3.5.1
   ATP + Deamino-NAD+ + L-glutamine + Water => AMP + L-glutamate + proton + Nicotinamide adenine dinucleotide + Diphosphate  (cytosol)
   Genes: WP_000970087.1
   Rhea 24387; KEGG R00257; MetaNetX MNXR97678

8. Nicotinate-nucleotide dimethylbenzimidazole phosphoribosyltransferase, EC 2.4.2.21
   5,6-Dimethylbenzimidazole + Nicotinate D-ribonucleotide => N1-(5-Phospho-alpha-D-ribosyl)-5,6-dimethylbenzimidazole + proton + Nicotinate  (cytosol)
   Genes: ECEC4196_RS13510 or WP_001193830.1
   MetaNetX MNXR3837

9. NAPRTase, EC 2.4.2.11
   proton + Nicotinate + 5-Phospho-alpha-D-ribose 1-diphosphate => Nicotinate D-ribonucleotide + Diphosphate  (cytosol)
   Genes: ECEC4196_RS12230 or WP_001301736.1
   MetaNetX MNXR101910

10. Nicotinate D-Ribonucleotide Phosphohydrolase, EC 3.1.3.-, 3.1.3.5
   Water + Nicotinate D-ribonucleotide => Nicotinate D-ribonucleoside + hydrogenphosphate  (cytosol)
   Genes: ECEC4196_RS23040
   Rhea 30938; KEGG R03346; MetaNetX MNXR102027

11. nucleotide phosphatase, EC 2.4.2.1
   proton + Nicotinate + alpha-D-Ribose 1-phosphate <=> Nicotinate D-ribonucleoside + hydrogenphosphate  (cytosol)
   Genes: ECEC4196_RS00505 or WP_000224877.1
   MetaNetX MNXR3856

12. L-aspartate oxidase, EC 1.4.3.16
   L-aspartate + O2 => Hydrogen peroxide + proton + Iminoaspartate  (cytosol)
   Genes: 1005524.3.3235.peg
   MetaNetX MNXR81767

13. NAD Kinase, EC 2.7.1.23
   ATP + Nicotinamide adenine dinucleotide => ADP + proton + Nicotinamide adenine dinucleotide phosphate  (cytosol)
   Genes: ECEC4196_RS09395
   Rhea 18632; KEGG R00104; MetaNetX MNXR101882

14. NAD kinase (dTTP), EC 2.7.1.23
   dTTP + Nicotinamide adenine dinucleotide => dTDP + proton + Nicotinamide adenine dinucleotide phosphate  (cytosol)
   Genes: ECEC4196_RS09395
   MetaNetX MNXR94325

15. NADP phosphatase, EC 3.1.3.-, 3.1.3.1, 3.1.3.2
   Water + Nicotinamide adenine dinucleotide phosphate => Nicotinamide adenine dinucleotide + hydrogenphosphate  (cytosol)
   Genes: WP_001302045.1

16. nicotinamide-nucleotide adenylyltransferase, EC 2.7.7.1, 2.7.7.18
   ATP + proton + NMN => Nicotinamide adenine dinucleotide + Diphosphate  (cytosol)
   Genes: ECEC4196_RS00480 or ECEC4196_RS22320
   Rhea 21363; KEGG R00137; MetaNetX MNXR95841

17. NMN phosphatase, EC 3.1.3.2
   ADP + proton + NMN => ATP + N-Ribosylnicotinamide  (cytosol)
   Genes: ECEC4196_RS00480 or ECEC4196_RS25420
   MetaNetX MNXR4644

18. Purine-Nucleoside Phosphorylase, EC 2.4.2.-, 2.4.2.1
   hydrogenphosphate + N-Ribosylnicotinamide <=> proton + Nicotinamide + alpha-D-Ribose 1-phosphate  (cytosol)
   Genes: ECEC4196_RS00505 or WP_000224877.1
   KEGG R02294; MetaNetX MNXR103048

19. nicotinamidase, EC 3.5.1.19
   Water + Nicotinamide => Nicotinate + Ammonium  (cytosol)
   Genes: ECEC4196_RS14920
   MetaNetX MNXR83458

20. NAD(P) transhydrogenase (B-specific), EC 1.6.1.1
   Nicotinamide adenine dinucleotide + Nicotinamide adenine dinucleotide phosphate - reduced <=> Nicotinamide adenine dinucleotide - reduced + Nicotinamide adenine dinucleotide phosphate  (cytosol)
   Genes: (WP_001120810.1 or ECEC4196_RS02580) or ECEC4196_RS15735 or (ECEC4196_RS15740 or WP_000014036.1)
   MetaNetX MNXR3771

Subsystem: NAD metabolism